Saccharomyces cerevisiae S288c (NBISweden/workshop_omics_integration): genome-scale metabolic model of Saccharomyces cerevisiae S288C
File iMM904.xml.gz in the GitHub repository NBISweden/workshop_omics_integration.
This is a metabolism model of Saccharomyces cerevisiae S288c in SBML format.
Redistribution and use of any part of this model from BiGG Models knowledgebase, with or without modification, are permitted provided that the following conditions are met: Redistributions of this SBML file must retain the above copyright notice, this list of conditions and the following disclaimer. Redistributions in a different form must reproduce the above copyright notice, this list of conditions and the following disclaimer in the documentation and/or other materials provided with the distribution. This model is distributed in the hope that it will be useful, but WITHOUT ANY WARRANTY; without even the implied warranty of MERCHANTABILITY or FITNESS FOR A PARTICULAR PURPOSE.
Redistributions of this SBML file must retain the above copyright notice, this list of conditions and the following disclaimer.
Redistributions in a different form must reproduce the above copyright notice, this list of conditions and the following disclaimer in the documentation and/or other materials provided with the distribution.
For specific licensing terms about this particular model and regulations of commercial use, see this model in BiGG Models knowledgebase.

The model has 1577 reactions, 1226 metabolites and 904 genes. Metabolites by compartment: cytosol 632, mitochondria 241, extracellular space 164, peroxisome/glyoxysome 80, nucleus 40, endoplasmic reticulum 28, vacuole 24, golgi apparatus 17.

Subsystems (reactions, genes):
- Exchange and demand reactions: 164, 0
- Transport, Extracellular: 154, 100
- Transport, Mitochondrial: 121, 21
- Nucleotide Salvage Pathway: 83, 30
- Sphingolipid Metabolism: 63, 21
- Fatty Acid, Biosynthesis: 63, 22
- Purine and Pyrimidine Biosynthesis: 52, 49
- Sterol Metabolism: 49, 32
- Tyrosine, Tryptophan, and Phenylalanine Metabolism: 44, 35
- Transport, Peroxisomal: 44, 4
- Phospholipid Biosynthesis: 44, 39
- Fatty Acid Degradation: 42, 7
- tRNA charging: 35, 37
- Arginine and Proline Metabolism: 33, 25
- Transport, Nuclear: 28, 0
- Folate Metabolism: 28, 21
- Alternate Carbon Metabolism: 27, 42
- Complex Alcohol Metabolism: 27, 18
- Transport, Vacuolar: 26, 10
- NAD Biosynthesis: 24, 13
- GlycolysisGluconeogenesis: 23, 32
- Pantothenate and CoA Biosynthesis: 21, 14
- Methionine Metabolism: 20, 16
- Glycine and Serine Metabolism: 20, 19
- Threonine and Lysine Metabolism: 19, 12
- Valine, Leucine, and Isoleucine Metabolism: 19, 10
- Oxidative Phosphorylation: 19, 75
- Pyruvate Metabolism: 18, 21
- Quinone Biosynthesis: 17, 9
- Glutamate metabolism: 17, 18
- Transport, Endoplasmic Reticular: 16, 0
- Riboflavin Metabolism: 14, 11
- Thiamine Metabolism: 14, 6
- Histidine Metabolism: 14, 16
- Other Amino Acid Metabolism: 13, 19
- Citric Acid Cycle: 13, 22
- Porphyrin and Chlorophyll Metabolism: 13, 14
- Galactose metabolism: 13, 12
- Pentose Phosphate Pathway: 13, 16
- Glycerolipid Metabolism: 12, 18
- Other: 10, 11
- Cysteine Metabolism: 10, 10
- Anaplerotic reactions: 10, 11
- Alanine and Aspartate Metabolism: 9, 11
- Pyridoxine Metabolism: 9, 2
- Phospholipid Metabolism: 8, 7
- Glycoprotein Metabolism: 7, 16
- Transport, Golgi Apparatus: 6, 2
- Fructose and Mannose Metabolism: 6, 6
- Glutamine Metabolism: 4, 6
- Nitrogen Metabolism: 3, 4
- Arabinose Metabolism: 3, 3
- Fatty Acid Metabolism: 3, 3
- Xylose Metabolism: 3, 3
- Starch and Sucrose Metabolism: 2, 4
- Asparagine metabolism: 2, 5
- Methane Metabolism: 2, 4
- Anaplerotic Reactions: 1, 2
- Taurine Metabolism: 1, 1
- Reactions with no subsystem: 1, 0

Biomass reaction Biomass SC5 notrace: 1.1348 1 3 beta D Glucan + 0.4588 L-Alanine + 0.046 AMP + 0.1607 L-Arginine + 0.1017 L-Asparagine + 0.2975 L-Aspartate + 59.276 ATP + 0.0447 CMP + 0.0066 L-Cysteine + 0.0036 DAMP + 0.0024 DCMP + 0.0024 DGMP + 0.0036 DTMP + 0.0007 Ergosterol + 0.1054 L-Glutamine + 0.3018 L-Glutamate + 0.2904 Glycine + 0.5185 Glycogen + 0.046 GMP + 59.276 H2O + 0.0663 L-Histidine + 0.1927 L-Isoleucine + 0.2964 L-Leucine + 0.2862 L-Lysine + 0.8079 Mannan + 0.0507 L-Methionine + 6e-06 Phosphatidate yeast specific + 6e-05 Phosphatidylcholine yeast specific + 4.5e-05 Phosphatidylethanolamine yeast specific + 0.1339 L-Phenylalanine + 0.1647 L-Proline + 1.7e-05 Phosphatidylserine yeast specific + 5.3e-05 Phosphatidyl 1D myo inositol yeast specific + 0.00099 Riboflavin + 0.1854 L-Serine + 0.02 Sulfate + 0.1914 L-Threonine + 0.0234 Trehalose + 6.6e-05 Triglyceride yeast specific + 0.0284 L-Tryptophan + 0.102 L-Tyrosine + 0.0599 UMP + 0.2646 L-Valine + 0.0015 Zymosterol => 59.276 ADP + 58.7 H+ + 59.305 Phosphate